One subsystem of EMBL GEMs Tamlana nanhaiensis FHC16, a genome-scale metabolic model of Tamlana nanhaiensis FHC16: 6 reactions and 7 genes.
The model file names no subsystems; reactions are grouped by the subsystem or pathway that their identifiers have in BiGG, VMH, KEGG or MetaCyc, so a group may be only a fragment of its pathway.

1. Alanine racemase, EC 5.1.1.1
   L-Alanine <=> D-Alanine  (cytosol)
   Genes: WP_044625502.1

2. D-Amino acid dehydrogenase, EC 1.4.99.1
   D-Alanine + FAD + H2O => FADH2 + Ammonium + Pyruvate  (cytosol)
   Genes: WP_044625372.1

3. L-alanine transaminase, EC 2.6.1.2
   2-Oxoglutarate + L-Alanine <=> L-Glutamate + Pyruvate  (cytosol)
   Genes: WP_044625939.1

4. Aspartate transaminase, EC 2.6.1.1
   2-Oxoglutarate + L-Aspartate <=> L-Glutamate + Oxaloacetate  (cytosol)
   Genes: WP_044625842.1 or WP_044625939.1 or WP_044626591.1

5. L-asparaginase, EC 3.5.1.38
   L-Asparagine + H2O => L-Aspartate + Ammonium  (cytosol)
   Genes: WP_044625442.1 or WP_044627106.1

6. L-asparaginase, EC 3.5.1.38
   L-Asparagine + H2O => L-Aspartate + Ammonium  (periplasm)
   Genes: WP_044627106.1

Subsystem: Alanine and Aspartate Metabolism